1280940.3 (emmamglass/PATHGENN): Porphyrin and chlorophyll metabolism
Organism: Mycoplasmoides pneumoniae M2592
3 reactions and 2 genes.
The model file names no subsystems; reactions are grouped by the subsystem or pathway that their identifiers have in BiGG, VMH, KEGG or MetaCyc, so a group may be only a fragment of its pathway.
Identifiers like kal:KALB_1452 are KEGG genes, often of other species, which seem to stand in for this genome's matching genes.

- Co2+ + Sirohydrochlorin ⇌ Cobalt-precorrin 2 + 2 H+ in the cytosol. Anaerobic Cobalt Chelatase (EC 4.99.1.3), encoded by kal:KALB_1452.
- Cobalt-precorrin 5B + S-Adenosyl-L-methionine ⇌ S-Adenosyl-homocysteine + Cobalt-precorrin 6 + H+ in the cytosol. S-Adenosyl-L-Methionine:Cobalt-Precorrin-5B (C1)-Methyltransferase (EC 2.1.1.195), encoded by pth:PTH_0951.
- NADPH + H+ + Divinylprotochlorophyllide → NADP + Divinyl chlorophyllide a in the cytosol. RXN-5285 (EC 1.3.1.33), no gene assigned.